One subsystem of Path2Models BMID000000140598, a genome-scale metabolic model of Natranaerobius thermophilus (strain ATCC BAA-1301 / DSM 18059 / JW/NM-WN-LF): 8 reactions and 19 genes.
The model assigns no subsystems; reactions are grouped by the KEGG pathway of their KEGG reaction, so a group may be only a fragment of its pathway. Arrows are two-way because the pipeline did not curate directions.

- (6R)-5,10-methylenetetrahydrofolate + H2O + glycine <-> L-serine + (6S)-5,6,7,8-tetrahydrofolate in the intracellular. 5,10-Methylenetetrahydrofolate:glycine hydroxymethyltransferase (EC 2.1.2.1), encoded by Nther_2858 or Nther_2751 or MetaCyc_GHRL_2919_MONOMER. KEGG R00945.
- H(+) + 2 H2O + alpha-aminopropionitrile <-> NH4(+) + alanine in the intracellular. alpha-Aminopropiononitrile aminohydrolase (EC 3.5.5.1), encoded by Nther_1072. KEGG R03542.
- NH4(+) + L-aspartate(1-) <-> L-asparagine zwitterion + H2O in the intracellular. L-Asparagine amidohydrolase (EC 3.5.1.1, 3.5.1.38, 3.5.5.4), encoded by Nther_2650 or Nther_0444 or Nther_0960 or Nther_0961 or Nther_1868 or MetaCyc_GHRL_337_MONOMER. KEGG R00485.
- H(+) + diphosphate(3-) + AMP + L-asparagine zwitterion <-> NH4(+) + ATP + L-aspartate(1-) in the intracellular. L-aspartate:ammonia ligase (AMP-forming) (EC 6.3.1.1, 6.3.5.4), encoded by Nther_0444 or Nther_0960 or Nther_0961 or Nther_1868 or Nther_2650 or MetaCyc_GHRL_470_MONOMER or MetaCyc_GHRL_513_MONOMER or MetaCyc_GHRL_986_MONOMER or MetaCyc_GHRL_1916_MONOMER or MetaCyc_GHRL_2593_MONOMER or MetaCyc_GHRL_987_MONOMER or MetaCyc_GHRL_1415_MONOMER. KEGG R00483.
- 2 H2O + gamma-Amino-gamma-cyanobutanoate <-> NH4(+) + glutamate(1-) in the intracellular. gamma-Amino-gamma-cyanobutanoate aminohydrolase (EC 3.5.5.1), encoded by Nther_1072. KEGG R01887.
- formamide + H2O <-> NH4(+) + formate in the intracellular. Formamide amidohydrolase (EC 3.5.1.49), encoded by MetaCyc_GHRL_662_MONOMER. KEGG R00524.
- H2O + gamma-Glutamyl-beta-cyanoalanine <-> H(+) + 3-cyano-L-alaninate + L-glutamate in the intracellular. (5-Glutamyl)-peptide:amino-acid 5-glutamyltransferase (EC 2.3.2.2), encoded by Nther_2809. KEGG R03970.
- H2O + gamma-glutamyl-beta-aminopropiononitrile <-> β-aminopropionitrile + L-glutamate in the intracellular. gamma-Glutamyl-beta-aminopropiononitrile amidohydrolase (EC 2.3.2.2), encoded by Nther_2809. KEGG R03971.

Genes: Nther_2650, Nther_0444, Nther_0960, Nther_0961, Nther_1868, MetaCyc_GHRL_337_MONOMER, Nther_2858, Nther_2751, MetaCyc_GHRL_2919_MONOMER, Nther_1072, Nther_2809, MetaCyc_GHRL_470_MONOMER, MetaCyc_GHRL_513_MONOMER, MetaCyc_GHRL_986_MONOMER, MetaCyc_GHRL_1916_MONOMER, MetaCyc_GHRL_2593_MONOMER, MetaCyc_GHRL_987_MONOMER, MetaCyc_GHRL_1415_MONOMER, MetaCyc_GHRL_662_MONOMER

Subsystem: Cyanoamino acid metabolism